One subsystem of 327277.0 (lanl/friendlyNets), a genome-scale metabolic model of Bifidobacterium crudilactis: 6 reactions and 5 genes.
The model file names no subsystems; reactions are grouped by the subsystem or pathway that their identifiers have in BiGG, VMH, KEGG or MetaCyc, so a group may be only a fragment of its pathway.

- ATP + CoA + Succinate → Succinyl-CoA + ADP + Phosphate in the cytosol. Succinate:CoA ligase (ADP-forming) (EC 6.2.1.5), encoded by NLT78814.1 and NLT78813.1.
- Isocitrate + NADP ⇌ NADPH + H+ + Oxalosuccinate in the cytosol. Isocitrate:NADP+ oxidoreductase (decarboxylating) (EC 1.1.1.42), encoded by NLT79435.1.
- Oxalosuccinate + H+ → CO2 + 2-Oxoglutarate in the cytosol. oxalosuccinate carboxy-lyase (2-oxoglutarate-forming) (EC 1.1.1.42, 4.1.1.-), encoded by NLT79435.1.
- Isocitrate ⇌ cis-Aconitate + H2O in the cytosol. isocitrate hydro-lyase (cis-aconitate-forming) (EC 4.2.1.3), encoded by NLT79874.1.
- Citrate ⇌ H2O + cis-Aconitate in the cytosol. citrate hydro-lyase (cis-aconitate-forming) (EC 4.2.1.3, 4.2.1.4), encoded by NLT79874.1.
- H2O + Acetyl-CoA + Oxaloacetate → CoA + H+ + Citrate in the cytosol. acetyl-CoA:oxaloacetate C-acetyltransferase (thioester-hydrolysing) (EC 2.3.3.1, 2.3.3.16, 2.3.3.3), encoded by NLT80220.1.

Subsystem: Citrate cycle (TCA cycle)